A KEGG organism pathway
Organism: Paenibacillus macerans (Prokaryotes > Bacteria > Bacilli > Paenibacillus)
Genes are placed on KEGG's reference pathway by orthology. The organism may not use every step.
Only part of this genome's gene assignments is listed here. (part 1 of 2)

Reaction sequence 1:
1) Pyruvate <=> (S)-2-Acetolactate. (S)-2-Acetolactate + CO2 <=> 2 Pyruvate (R00226, EC 2.2.1.6). Catalysed by acetolactate synthase I/II/III large subunit: ilvB (LMZ02_15055); acetolactate synthase I/III small subunit: ilvN (LMZ02_13955).
2) (S)-2-Acetolactate <=> 3-Hydroxy-3-methyl-2-oxobutanoic acid (R05071, EC 1.1.1.86). Catalysed by ketol-acid reductoisomerase: ilvC (LMZ02_13960).
3) 3-Hydroxy-3-methyl-2-oxobutanoic acid <=> (R)-2,3-Dihydroxy-3-methylbutanoate. (R)-2,3-Dihydroxy-3-methylbutanoate + NADP+ <=> 3-Hydroxy-3-methyl-2-oxobutanoic acid + NADPH + H+ (R04440, EC 1.1.1.86). Catalysed by ketol-acid reductoisomerase: ilvC.
Alternative to steps 2-3: (S)-2-Acetolactate => (R)-2,3-Dihydroxy-3-methylbutanoate. (R)-2,3-Dihydroxy-3-methylbutanoate + NADP+ <=> (S)-2-Acetolactate + NADPH + H+ (R04439, EC 1.1.1.86). Catalysed by ketol-acid reductoisomerase: ilvC.
4) (R)-2,3-Dihydroxy-3-methylbutanoate <=> 3-Methyl-2-oxobutanoic acid. (R)-2,3-Dihydroxy-3-methylbutanoate <=> 3-Methyl-2-oxobutanoic acid + H2O (R04441, EC 4.2.1.9). Catalysed by dihydroxy-acid dehydratase: ilvD (LMZ02_28820).
5) 3-Methyl-2-oxobutanoic acid <=> L-Valine. L-Valine + 2-Oxoglutarate <=> 3-Methyl-2-oxobutanoic acid + L-Glutamate (R01214, EC 2.6.1.42). Catalysed by branched-chain amino acid aminotransferase: LMZ02_18785, ilvE (LMZ02_29255).
6) New starting compound: 2-Oxobutanoate <=> (S)-2-Aceto-2-hydroxybutanoate. Pyruvate + 2-Oxobutanoate <=> (S)-2-Aceto-2-hydroxybutanoate + CO2 (R08648, EC 2.2.1.6). Catalysed by acetolactate synthase I/II/III large subunit: ilvB; acetolactate synthase I/III small subunit: ilvN.
7) (S)-2-Aceto-2-hydroxybutanoate <=> (R)-3-Hydroxy-3-methyl-2-oxopentanoate (R05069, EC 1.1.1.86). Catalysed by ketol-acid reductoisomerase: ilvC.
8) (R)-3-Hydroxy-3-methyl-2-oxopentanoate <=> (R)-2,3-Dihydroxy-3-methylpentanoate. (R)-2,3-Dihydroxy-3-methylpentanoate + NADP+ <=> (R)-3-Hydroxy-3-methyl-2-oxopentanoate + NADPH + H+ (R05068, EC 1.1.1.86). Catalysed by ketol-acid reductoisomerase: ilvC.
9) (R)-2,3-Dihydroxy-3-methylpentanoate <=> (S)-3-Methyl-2-oxopentanoic acid. (R)-2,3-Dihydroxy-3-methylpentanoate <=> (S)-3-Methyl-2-oxopentanoic acid + H2O (R05070, EC 4.2.1.9). Catalysed by dihydroxy-acid dehydratase: ilvD.
10) (S)-3-Methyl-2-oxopentanoic acid <=> L-Isoleucine. L-Isoleucine + 2-Oxoglutarate <=> (S)-3-Methyl-2-oxopentanoic acid + L-Glutamate (R02199, EC 2.6.1.42). Catalysed by branched-chain amino acid aminotransferase: LMZ02_18785, ilvE.

Reaction sequence 2 (genes listed for only part of it):
1) 5-Phospho-alpha-D-ribose 1-diphosphate <=> 1-(5-Phospho-D-ribosyl)-ATP. 1-(5-Phospho-D-ribosyl)-ATP + Diphosphate <=> ATP + 5-Phospho-alpha-D-ribose 1-diphosphate (R01071, EC 2.4.2.17). Catalysed by ATP phosphoribosyltransferase: hisG (LMZ02_06325).
2) 1-(5-Phospho-D-ribosyl)-ATP <=> Phosphoribosyl-AMP. 1-(5-Phospho-D-ribosyl)-ATP + H2O <=> Phosphoribosyl-AMP + Diphosphate (R04035, EC 3.6.1.31). Catalysed by phosphoribosyl-AMP cyclohydrolase / phosphoribosyl-ATP pyrophosphohydrolase: hisI (LMZ02_06355).
3) Phosphoribosyl-AMP <=> 5-(5-Phospho-D-ribosylaminoformimino)-1-(5-phosphoribosyl)-imidazole-4-carboxamide. Phosphoribosyl-AMP + H2O <=> 5-(5-Phospho-D-ribosylaminoformimino)-1-(5-phosphoribosyl)-imidazole-4-carboxamide (R04037, EC 3.5.4.19). Catalysed by phosphoribosyl-AMP cyclohydrolase / phosphoribosyl-ATP pyrophosphohydrolase: hisI.
4) 5-(5-Phospho-D-ribosylaminoformimino)-1-(5-phosphoribosyl)-imidazole-4-carboxamide <=> N-(5'-Phospho-D-1'-ribulosylformimino)-5-amino-1-(5''-phospho-D-ribosyl)-4-imidazolecarboxamide (R04640, EC 5.3.1.16). Catalysed by phosphoribosylformimino-5-aminoimidazole carboxamide ribotide isomerase: hisA (LMZ02_06345).
5) N-(5'-Phospho-D-1'-ribulosylformimino)-5-amino-1-(5''-phospho-D-ribosyl)-4-imidazolecarboxamide <=> D-erythro-1-(Imidazol-4-yl)glycerol 3-phosphate. N-(5'-Phospho-D-1'-ribulosylformimino)-5-amino-1-(5''-phospho-D-ribosyl)-4-imidazolecarboxamide + L-Glutamine <=> D-erythro-1-(Imidazol-4-yl)glycerol 3-phosphate + 1-(5'-Phosphoribosyl)-5-amino-4-imidazolecarboxamide + L-Glutamate (R04558, EC 4.3.2.10). Catalysed by imidazole glycerol-phosphate synthase subunit HisF: hisF (LMZ02_06350); imidazole glycerol-phosphate synthase subunit HisH: hisH (LMZ02_06340).
6) D-erythro-1-(Imidazol-4-yl)glycerol 3-phosphate <=> 3-(Imidazol-4-yl)-2-oxopropyl phosphate. D-erythro-1-(Imidazol-4-yl)glycerol 3-phosphate <=> 3-(Imidazol-4-yl)-2-oxopropyl phosphate + H2O (R03457, EC 4.2.1.19). Catalysed by imidazoleglycerol-phosphate dehydratase: hisB (LMZ02_06335).
7) 3-(Imidazol-4-yl)-2-oxopropyl phosphate <=> L-Histidinol phosphate. L-Histidinol phosphate + 2-Oxoglutarate <=> 3-(Imidazol-4-yl)-2-oxopropyl phosphate + L-Glutamate (R03243, EC 2.6.1.9). Catalysed by histidinol-phosphate aminotransferase: hisC (LMZ02_24530).
8) L-Histidinol phosphate <=> L-Histidinol. Reaction R03013.
9) L-Histidinol <=> L-Histidinal. L-Histidinol + NAD+ <=> L-Histidinal + NADH + H+ (R03012, EC 1.1.1.23). Catalysed by histidinol dehydrogenase: hisD (LMZ02_06330).
10) L-Histidinal <=> L-Histidine. L-Histidinal + H2O + NAD+ <=> L-Histidine + NADH + H+ (R01163, EC 1.1.1.23). Catalysed by histidinol dehydrogenase: hisD.

Reaction sequence 3:
1) L-Aspartate <=> 4-Phospho-L-aspartate. ATP + L-Aspartate <=> ADP + 4-Phospho-L-aspartate (R00480, EC 2.7.2.4). Catalysed by aspartate kinase: dapG (LMZ02_23240), LMZ02_25265.
2) 4-Phospho-L-aspartate <=> L-Aspartate 4-semialdehyde. L-Aspartate 4-semialdehyde + Orthophosphate + NADP+ <=> 4-Phospho-L-aspartate + NADPH + H+ (R02291, EC 1.2.1.11). Catalysed by aspartate-semialdehyde dehydrogenase: asd (LMZ02_03075).
3) L-Aspartate 4-semialdehyde <=> (2S,4S)-4-Hydroxy-2,3,4,5-tetrahydrodipicolinate. L-Aspartate 4-semialdehyde + Pyruvate <=> (2S,4S)-4-Hydroxy-2,3,4,5-tetrahydrodipicolinate + H2O (R10147, EC 4.3.3.7). Catalysed by 4-hydroxy-tetrahydrodipicolinate synthase: LMZ02_12570, dapA (LMZ02_17170), LMZ02_18270, dapA (LMZ02_18980), dapA (LMZ02_23235).
4) (2S,4S)-4-Hydroxy-2,3,4,5-tetrahydrodipicolinate <=> 2,3,4,5-Tetrahydrodipicolinate. 2,3,4,5-Tetrahydrodipicolinate + NAD+ + H2O <=> (2S,4S)-4-Hydroxy-2,3,4,5-tetrahydrodipicolinate + NADH + H+ (R04198, EC 1.17.1.8). Catalysed by 4-hydroxy-tetrahydrodipicolinate reductase: dapB (LMZ02_24400). Alternatively: 2,3,4,5-Tetrahydrodipicolinate + NADP+ + H2O <=> (2S,4S)-4-Hydroxy-2,3,4,5-tetrahydrodipicolinate + NADPH + H+ (R04199, EC 1.17.1.8). Catalysed by 4-hydroxy-tetrahydrodipicolinate reductase: dapB.
5) 2,3,4,5-Tetrahydrodipicolinate <=> LL-2,6-Diaminoheptanedioate. LL-2,6-Diaminoheptanedioate + 2-Oxoglutarate <=> 2,3,4,5-Tetrahydrodipicolinate + L-Glutamate + H2O (R07613, EC 2.6.1.83). Catalysed by LL-diaminopimelate aminotransferase: LMZ02_03300, LMZ02_26135.
6) LL-2,6-Diaminoheptanedioate <=> meso-2,6-Diaminoheptanedioate (R02735, EC 5.1.1.7). Catalysed by diaminopimelate epimerase: dapF (LMZ02_25710).
7) meso-2,6-Diaminoheptanedioate <=> L-Lysine. meso-2,6-Diaminoheptanedioate <=> L-Lysine + CO2 (R00451, EC 4.1.1.20). Catalysed by diaminopimelate decarboxylase: lysA (LMZ02_24915).

Reaction sequence 4 (genes listed for only part of it):
1) GTP <=> 2,5-Diamino-6-(5-phospho-D-ribosylamino)pyrimidin-4(3H)-one. GTP + 4 H2O <=> Formate + 2,5-Diamino-6-(5-phospho-D-ribosylamino)pyrimidin-4(3H)-one + 2 Orthophosphate (R00425, EC 3.5.4.25). Catalysed by 3,4-dihydroxy 2-butanone 4-phosphate synthase / GTP cyclohydrolase II: LMZ02_24855.
2) 2,5-Diamino-6-(5-phospho-D-ribosylamino)pyrimidin-4(3H)-one <=> 5-Amino-6-(5'-phosphoribosylamino)uracil. 2,5-Diamino-6-(5-phospho-D-ribosylamino)pyrimidin-4(3H)-one + H2O <=> 5-Amino-6-(5'-phosphoribosylamino)uracil + Ammonia (R03459, EC 3.5.4.26). Catalysed by diaminohydroxyphosphoribosylaminopyrimidine deaminase / 5-amino-6-(5-phosphoribosylamino)uracil reductase: ribD (LMZ02_24865).
3) 5-Amino-6-(5'-phosphoribosylamino)uracil <=> 5-Amino-6-(5'-phospho-D-ribitylamino)uracil. 5-Amino-6-(5'-phospho-D-ribitylamino)uracil + NADP+ <=> 5-Amino-6-(5'-phosphoribosylamino)uracil + NADPH + H+ (R03458, EC 1.1.1.193). Catalysed by diaminohydroxyphosphoribosylaminopyrimidine deaminase / 5-amino-6-(5-phosphoribosylamino)uracil reductase: ribD.
4) 5-Amino-6-(5'-phospho-D-ribitylamino)uracil <=> 5-Amino-6-(1-D-ribitylamino)uracil. Reaction R07280.
5) New starting compound: D-Ribulose 5-phosphate <=> L-3,4-Dihydroxybutan-2-one 4-phosphate. D-Ribulose 5-phosphate <=> L-3,4-Dihydroxybutan-2-one 4-phosphate + Formate (R07281, EC 4.1.99.12). Catalysed by 3,4-dihydroxy 2-butanone 4-phosphate synthase / GTP cyclohydrolase II: LMZ02_24855.
6) 5-Amino-6-(1-D-ribitylamino)uracil + L-3,4-Dihydroxybutan-2-one 4-phosphate <=> 6,7-Dimethyl-8-(D-ribityl)lumazine. 5-Amino-6-(1-D-ribitylamino)uracil + L-3,4-Dihydroxybutan-2-one 4-phosphate <=> 6,7-Dimethyl-8-(D-ribityl)lumazine + 2 H2O + Orthophosphate (R04457, EC 2.5.1.78). Catalysed by 6,7-dimethyl-8-ribityllumazine synthase: ribE (LMZ02_24850).
7) 6,7-Dimethyl-8-(D-ribityl)lumazine <=> Riboflavin. 2 6,7-Dimethyl-8-(D-ribityl)lumazine <=> Riboflavin + 5-Amino-6-(1-D-ribitylamino)uracil (R00066, EC 2.5.1.9). Catalysed by riboflavin synthase: ribE (LMZ02_24860).
8) Riboflavin <=> FMN. ATP + Riboflavin <=> ADP + FMN (R00549, EC 2.7.1.26). Catalysed by riboflavin kinase / FMN adenylyltransferase: LMZ02_23280.
9) FMN <=> FAD. ATP + FMN <=> Diphosphate + FAD (R00161, EC 2.7.7.2). Catalysed by riboflavin kinase / FMN adenylyltransferase: LMZ02_23280.

Reaction sequence 5 (genes listed for only part of it):
1) D-Glyceraldehyde 3-phosphate + Pyruvate <=> 1-Deoxy-D-xylulose 5-phosphate. Pyruvate + D-Glyceraldehyde 3-phosphate <=> 1-Deoxy-D-xylulose 5-phosphate + CO2 (R05636, EC 2.2.1.7). Catalysed by 1-deoxy-D-xylulose-5-phosphate synthase: dxs (LMZ02_25165).
2) 1-Deoxy-D-xylulose 5-phosphate <=> 2-C-Methyl-D-erythritol 4-phosphate. Reaction R05688.
3) 2-C-Methyl-D-erythritol 4-phosphate <=> 4-(Cytidine 5'-diphospho)-2-C-methyl-D-erythritol. 2-C-Methyl-D-erythritol 4-phosphate + CTP <=> 4-(Cytidine 5'-diphospho)-2-C-methyl-D-erythritol + Diphosphate (R05633, EC 2.7.7.60). Catalysed by 2-C-methyl-D-erythritol 4-phosphate cytidylyltransferase: ispD (LMZ02_01400).
4) 4-(Cytidine 5'-diphospho)-2-C-methyl-D-erythritol <=> 2-Phospho-4-(cytidine 5'-diphospho)-2-C-methyl-D-erythritol. 4-(Cytidine 5'-diphospho)-2-C-methyl-D-erythritol + ATP <=> 2-Phospho-4-(cytidine 5'-diphospho)-2-C-methyl-D-erythritol + ADP (R05634, EC 2.7.1.148). Catalysed by 4-diphosphocytidyl-2-C-methyl-D-erythritol kinase: ispE (LMZ02_05700).
5) 2-Phospho-4-(cytidine 5'-diphospho)-2-C-methyl-D-erythritol <=> 2-C-Methyl-D-erythritol 2,4-cyclodiphosphate. 2-Phospho-4-(cytidine 5'-diphospho)-2-C-methyl-D-erythritol <=> 2-C-Methyl-D-erythritol 2,4-cyclodiphosphate + CMP (R05637, EC 4.6.1.12). Catalysed by 2-C-methyl-D-erythritol 2,4-cyclodiphosphate synthase: ispF (LMZ02_01395).
6) 2-C-Methyl-D-erythritol 2,4-cyclodiphosphate <=> 1-Hydroxy-2-methyl-2-butenyl 4-diphosphate. 2-C-Methyl-D-erythritol 2,4-cyclodiphosphate + 2 Reduced ferredoxin <=> 1-Hydroxy-2-methyl-2-butenyl 4-diphosphate + H2O + 2 Oxidized ferredoxin (R08689, EC 1.17.7.1). Catalysed by (E)-4-hydroxy-3-methylbut-2-enyl-diphosphate synthase: ispG (LMZ02_29475). Alternatively: 1-Hydroxy-2-methyl-2-butenyl 4-diphosphate + H2O + Oxidized flavodoxin <=> 2-C-Methyl-D-erythritol 2,4-cyclodiphosphate + Reduced flavodoxin (R10859, EC 1.17.7.3). Catalysed by (E)-4-hydroxy-3-methylbut-2-enyl-diphosphate synthase: ispG.
7) 1-Hydroxy-2-methyl-2-butenyl 4-diphosphate <=> Isopentenyl diphosphate. Reaction R05884.
8) Isopentenyl diphosphate <=> Dimethylallyl diphosphate (R01123, EC 5.3.3.2). Catalysed by isopentenyl-diphosphate Delta-isomerase: fni (LMZ02_02560).

Reaction sequence 6 (genes listed for only part of it):
1) Phosphoenolpyruvate + D-Erythrose 4-phosphate <=> 2-Dehydro-3-deoxy-D-arabino-heptonate 7-phosphate. Phosphoenolpyruvate + D-Erythrose 4-phosphate + H2O <=> 2-Dehydro-3-deoxy-D-arabino-heptonate 7-phosphate + Orthophosphate (R01826, EC 2.5.1.54). Catalysed by 3-deoxy-7-phosphoheptulonate synthase: aroF (LMZ02_14245); 3-deoxy-7-phosphoheptulonate synthase / chorismate mutase: LMZ02_23955.
2) 2-Dehydro-3-deoxy-D-arabino-heptonate 7-phosphate <=> 3-Dehydroquinate. 2-Dehydro-3-deoxy-D-arabino-heptonate 7-phosphate <=> 3-Dehydroquinate + Orthophosphate (R03083, EC 4.2.3.4). Catalysed by 3-dehydroquinate synthase: aroB (LMZ02_24570).
3) 3-Dehydroquinate <=> 3-Dehydroshikimate. 3-Dehydroquinate <=> 3-Dehydroshikimate + H2O (R03084, EC 4.2.1.10). Catalysed by 3-dehydroquinate dehydratase II: aroQ (LMZ02_25280).
4) 3-Dehydroshikimate <=> Shikimate. Shikimate + NADP+ <=> 3-Dehydroshikimate + NADPH + H+ (R02413, EC 1.1.1.25). Catalysed by shikimate dehydrogenase: aroE (LMZ02_27405).
5) Shikimate <=> Shikimate 3-phosphate. Reaction R02412.
6) Shikimate 3-phosphate <=> 5-O-(1-Carboxyvinyl)-3-phosphoshikimate. Phosphoenolpyruvate + Shikimate 3-phosphate <=> Orthophosphate + 5-O-(1-Carboxyvinyl)-3-phosphoshikimate (R03460, EC 2.5.1.19). Catalysed by 3-phosphoshikimate 1-carboxyvinyltransferase: aroA (LMZ02_08675), aroA (LMZ02_25890).
7) 5-O-(1-Carboxyvinyl)-3-phosphoshikimate <=> Chorismate. 5-O-(1-Carboxyvinyl)-3-phosphoshikimate <=> Chorismate + Orthophosphate (R01714, EC 4.2.3.5). Catalysed by chorismate synthase: aroC (LMZ02_24575).

Reaction sequence 7 (genes listed for only part of it):
1) L-Valine <=> 3-Methyl-2-oxobutanoic acid. Reaction R01214 (LMZ02_18785, ilvE), as in step 5 of reaction sequence 1.
2) 3-Methyl-2-oxobutanoic acid <=> 2-Dehydropantoate. 5,10-Methylenetetrahydrofolate + 3-Methyl-2-oxobutanoic acid + H2O <=> Tetrahydrofolate + 2-Dehydropantoate (R01226, EC 2.1.2.11). Catalysed by 3-methyl-2-oxobutanoate hydroxymethyltransferase: panB (LMZ02_24370).
3) 2-Dehydropantoate <=> (R)-Pantoate. Reaction R02472.
4) New starting compound: L-Aspartate <=> beta-Alanine. L-Aspartate <=> beta-Alanine + CO2 (R00489, EC 4.1.1.11). Catalysed by aspartate 1-decarboxylase: LMZ02_24360.
5) (R)-Pantoate + beta-Alanine <=> Pantothenate. ATP + (R)-Pantoate + beta-Alanine <=> AMP + Diphosphate + Pantothenate (R02473, EC 6.3.2.1). Catalysed by pantoate--beta-alanine ligase: panC (LMZ02_24365).

Reaction sequence 8:
1) Dimethylallyl diphosphate + Isopentenyl diphosphate <=> Geranyl diphosphate. Dimethylallyl diphosphate + Isopentenyl diphosphate <=> Diphosphate + Geranyl diphosphate (R01658, EC 2.5.1.1). Catalysed by geranylgeranyl diphosphate synthase, type II: LMZ02_25170.
2) Geranyl diphosphate + Isopentenyl diphosphate <=> trans,trans-Farnesyl diphosphate. Geranyl diphosphate + Isopentenyl diphosphate <=> Diphosphate + trans,trans-Farnesyl diphosphate (R02003, EC 2.5.1.10). Catalysed by geranylgeranyl diphosphate synthase, type II: LMZ02_25170.
3) trans,trans-Farnesyl diphosphate + Isopentenyl diphosphate <=> Geranylgeranyl diphosphate. trans,trans-Farnesyl diphosphate + Isopentenyl diphosphate <=> Diphosphate + Geranylgeranyl diphosphate (R02061, EC 2.5.1.29). Catalysed by geranylgeranyl diphosphate synthase, type II: LMZ02_25170.

Reaction sequence 9 (genes listed for only part of it):
1) 3-Methyl-2-oxobutanoic acid + Acetyl-CoA <=> alpha-Isopropylmalate. Reaction R01213.
2) alpha-Isopropylmalate <=> (2R,3S)-3-Isopropylmalate. alpha-Isopropylmalate <=> 2-Isopropylmaleate + H2O (R03968, EC 4.2.1.33). Catalysed by 3-isopropylmalate/(R)-2-methylmalate dehydratase large subunit: leuC (LMZ02_18475); 3-isopropylmalate/(R)-2-methylmalate dehydratase small subunit: leuD (LMZ02_18480). Then: (2R,3S)-3-Isopropylmalate <=> 2-Isopropylmaleate + H2O (R04001, EC 4.2.1.33). Catalysed by 3-isopropylmalate/(R)-2-methylmalate dehydratase large subunit: leuC; 3-isopropylmalate/(R)-2-methylmalate dehydratase small subunit: leuD.
3) (2R,3S)-3-Isopropylmalate => 4-Methyl-2-oxopentanoate. (2R,3S)-3-Isopropylmalate + NAD+ <=> (2S)-2-Isopropyl-3-oxosuccinate + NADH + H+ (R04426, EC 1.1.1.85). Catalysed by 3-isopropylmalate dehydrogenase: leuB (LMZ02_13970). Then: 4-Methyl-2-oxopentanoate + CO2 <=> (2S)-2-Isopropyl-3-oxosuccinate (R01652). Non-enzymatic.

Reaction sequence 10 (genes listed for only part of it):
1) D-Glucose 1-phosphate <=> dTDP-glucose. dTTP + D-Glucose 1-phosphate <=> Diphosphate + dTDP-glucose (R02328, EC 2.7.7.24). Catalysed by glucose-1-phosphate thymidylyltransferase: rfbA (LMZ02_26855).
2) dTDP-glucose <=> dTDP-4-oxo-6-deoxy-D-glucose. dTDP-glucose <=> dTDP-4-oxo-6-deoxy-D-glucose + H2O (R06513, EC 4.2.1.46). Catalysed by dTDP-glucose 4,6-dehydratase: rfbB (LMZ02_01560).
3) dTDP-4-oxo-6-deoxy-D-glucose <=> dTDP-4-dehydro-beta-L-rhamnose (R06514, EC 5.1.3.13). Catalysed by dTDP-4-dehydrorhamnose 3,5-epimerase: rfbC (LMZ02_01565).
4) dTDP-4-dehydro-beta-L-rhamnose <=> dTDP-L-rhamnose. Reaction R02777.

Reaction sequence 11:
1) L-Serine <=> O-Acetyl-L-serine. L-Serine + Acetyl-CoA <=> O-Acetyl-L-serine + CoA (R00586, EC 2.3.1.30). Catalysed by serine O-acetyltransferase: cysE (LMZ02_01380).
2) O-Acetyl-L-serine + Hydrogen sulfide <=> L-Cysteine. O-Acetyl-L-serine + Hydrogen sulfide <=> L-Cysteine + Acetate (R00897, EC 2.5.1.47). Catalysed by cysteine synthase: cysK (LMZ02_05895), cysK (LMZ02_12815).

Reaction sequence 12 (genes listed for only part of it):
1) L-Glutamate <=> L-Glutamyl-tRNA(Glu). tRNA(Glu) + L-Glutamate + ATP <=> L-Glutamyl-tRNA(Glu) + Diphosphate + AMP (R05578, EC 6.1.1.17). Catalysed by glutamyl-tRNA synthetase: gluQRS (LMZ02_22910).
2) L-Glutamyl-tRNA(Glu) <=> (S)-4-Amino-5-oxopentanoate. L-Glutamyl-tRNA(Glu) + NADPH + H+ <=> (S)-4-Amino-5-oxopentanoate + tRNA(Glu) + NADP+ (R04109, EC 1.2.1.70). Catalysed by glutamyl-tRNA reductase: hemA (LMZ02_29440).
3) (S)-4-Amino-5-oxopentanoate <=> 5-Aminolevulinate. 5-Aminolevulinate <=> (S)-4-Amino-5-oxopentanoate (R02272, EC 5.4.3.8). Catalysed by glutamate-1-semialdehyde 2,1-aminomutase: LMZ02_10275, hemL (LMZ02_29415).
4) 5-Aminolevulinate <=> Porphobilinogen. 2 5-Aminolevulinate <=> Porphobilinogen + 2 H2O (R00036, EC 4.2.1.24). Catalysed by porphobilinogen synthase: hemB (LMZ02_29420).
5) Porphobilinogen <=> Hydroxymethylbilane. 4 Porphobilinogen + H2O <=> Hydroxymethylbilane + 4 Ammonia (R00084, EC 2.5.1.61). Catalysed by hydroxymethylbilane synthase: hemC (LMZ02_29430).
6) Hydroxymethylbilane <=> Uroporphyrinogen III. Hydroxymethylbilane <=> Uroporphyrinogen III + H2O (R03165, EC 4.2.1.75). Catalysed by uroporphyrinogen-III synthase: LMZ02_02665; uroporphyrinogen III methyltransferase / synthase: cobA (LMZ02_29425).
7) Uroporphyrinogen III <=> Coproporphyrinogen III. Uroporphyrinogen III <=> Coproporphyrinogen III + 4 CO2 (R03197, EC 4.1.1.37). Catalysed by uroporphyrinogen decarboxylase: hemE (LMZ02_15565).
8) Coproporphyrinogen III <=> Protoporphyrinogen IX. Reaction R03220 or R06895.
9) Protoporphyrinogen IX <=> Protoporphyrin. Protoporphyrinogen IX + 3 Oxygen <=> Protoporphyrin + 3 Hydrogen peroxide (R03222, EC 1.3.3.4). Catalysed by protoporphyrinogen/coproporphyrinogen III oxidase: hemG (LMZ02_15060), hemG (LMZ02_15575).
10) Protoporphyrin <=> Heme. Protoporphyrin + Fe2+ <=> Heme + 2 H+ (R00310, EC 4.98.1.1). Catalysed by protoporphyrin/coproporphyrin ferrochelatase: hemH (LMZ02_15570).

Reaction sequence 13 (genes listed for only part of it):
1) L-Aspartate <=> 4-Phospho-L-aspartate. Reaction R00480 (dapG, LMZ02_25265), as in step 1 of reaction sequence 3.
2) 4-Phospho-L-aspartate <=> L-Aspartate 4-semialdehyde. Reaction R02291 (asd), as in step 2 of reaction sequence 3.
3) L-Aspartate 4-semialdehyde <=> L-Homoserine. L-Homoserine + NAD+ <=> L-Aspartate 4-semialdehyde + NADH + H+ (R01773, EC 1.1.1.3). Catalysed by homoserine dehydrogenase: LMZ02_29275. Alternatively: L-Homoserine + NADP+ <=> L-Aspartate 4-semialdehyde + NADPH + H+ (R01775, EC 1.1.1.3). Catalysed by homoserine dehydrogenase: LMZ02_29275.
4) L-Homoserine <=> O-Phospho-L-homoserine. ATP + L-Homoserine <=> ADP + O-Phospho-L-homoserine (R01771, EC 2.7.1.39). Catalysed by homoserine kinase: thrB (LMZ02_29265).
5) O-Phospho-L-homoserine <=> L-Threonine. Reaction R01466.

Reaction sequence 14 (genes listed for only part of it):
1) Acetyl-CoA + Oxaloacetate <=> Citrate. Citrate + CoA <=> Acetyl-CoA + H2O + Oxaloacetate (R00351, EC 2.3.3.1, 2.3.3.5). Catalysed by citrate synthase: citZ (LMZ02_15155).
2) Citrate <=> cis-Aconitate. Citrate <=> cis-Aconitate + H2O (R01325, EC 4.2.1.3). Catalysed by aconitate hydratase: acnA (LMZ02_10170).
3) cis-Aconitate <=> Isocitrate. Isocitrate <=> cis-Aconitate + H2O (R01900, EC 4.2.1.3). Catalysed by aconitate hydratase: acnA.
4) Isocitrate <=> Glyoxylate. Reaction R00479.
5) Acetyl-CoA + Glyoxylate => (S)-Malate. Reaction R00472 or R00473 then R10612.
6) (S)-Malate <=> Oxaloacetate. (S)-Malate + NAD+ <=> Oxaloacetate + NADH + H+ (R00342, EC 1.1.1.37). Catalysed by malate dehydrogenase: mdh (LMZ02_15165).

Reaction sequence 15 (genes listed for only part of it):
1) Ammonia <=> L-Glutamine. ATP + L-Glutamate + Ammonia <=> ADP + Orthophosphate + L-Glutamine (R00253, EC 6.3.1.2). Catalysed by glutamine synthetase: glnA (LMZ02_14250), glnA (LMZ02_20215).
2) L-Glutamine <=> Carbamoyl phosphate. 2 ATP + L-Glutamine + HCO3- + H2O <=> 2 ADP + Orthophosphate + L-Glutamate + Carbamoyl phosphate (R00575, EC 6.3.5.5). Catalysed by carbamoyl-phosphate synthase large subunit: LMZ02_17405, carB (LMZ02_26105); carbamoyl-phosphate synthase small subunit: carA (LMZ02_26110).
3) Carbamoyl phosphate <=> L-Citrulline. Carbamoyl phosphate + L-Ornithine <=> Orthophosphate + L-Citrulline (R01398, EC 2.1.3.3). Catalysed by ornithine carbamoyltransferase: argF (LMZ02_01830), argF (LMZ02_28285).
4) L-Citrulline <=> N-(L-Arginino)succinate. Reaction R01954.
5) N-(L-Arginino)succinate <=> L-Arginine. N-(L-Arginino)succinate <=> Fumarate + L-Arginine (R01086, EC 4.3.2.1). Catalysed by argininosuccinate lyase: argH (LMZ02_01820).
6) L-Arginine <=> CO2 + Ammonia. Reaction R13308.

Reaction sequence 16:
1) Chorismate <=> Prephenate (R01715, EC 5.4.99.5). Catalysed by chorismate mutase: aroH (LMZ02_24565); chorismate mutase: LMZ02_29280; 3-deoxy-7-phosphoheptulonate synthase / chorismate mutase: LMZ02_23955.
2) Prephenate <=> Phenylpyruvate. Prephenate <=> Phenylpyruvate + H2O + CO2 (R01373, EC 4.2.1.51). Catalysed by prephenate dehydratase: pheA (LMZ02_29260).
3) Phenylpyruvate <=> L-Phenylalanine. L-Phenylalanine + 2-Oxoglutarate <=> Phenylpyruvate + L-Glutamate (R00694, EC 2.6.1.9). Catalysed by histidinol-phosphate aminotransferase: hisC.

Further reactions:
Acetyl-CoA <=> Acetoacetyl-CoA. 2 Acetyl-CoA <=> CoA + Acetoacetyl-CoA (R00238, EC 2.3.1.9). Catalysed by acetyl-CoA C-acetyltransferase: LMZ02_11975, LMZ02_26900.
2-Phosphoglycolate <=> Glycolate. 2-Phosphoglycolate + H2O <=> Glycolate + Orthophosphate (R01334, EC 3.1.3.18). Catalysed by phosphoglycolate phosphatase: LMZ02_15000, LMZ02_28805.
Glycolate + Oxygen <=> Glyoxylate + Hydrogen peroxide (R00475, EC 1.1.3.15). Catalysed by glycolate dehydrogenase FAD-linked subunit: LMZ02_18915; glycolate dehydrogenase iron-sulfur subunit: LMZ02_18910.
Hydrogen peroxide <=> Oxygen. 2 Hydrogen peroxide <=> Oxygen + 2 H2O (R00009, EC 1.11.1.6). Catalysed by catalase: katA (LMZ02_13500).
Glyoxylate + L-Glutamate <=> 2-Oxoglutarate + Glycine. Glycine + 2-Oxoglutarate <=> Glyoxylate + L-Glutamate (R00372, EC 2.6.1.-). Catalysed by 2-aminoadipate transaminase: LMZ02_14320.
Glycine <=> L-Serine. 5,10-Methylenetetrahydrofolate + Glycine + H2O <=> Tetrahydrofolate + L-Serine (R00945, EC 2.1.2.1). Catalysed by glycine hydroxymethyltransferase: LMZ02_02470.
Hydroxypyruvate <=> D-Glycerate. D-Glycerate + NAD+ <=> Hydroxypyruvate + NADH + H+ (R01388, EC 1.1.1.81). Catalysed by glyoxylate/hydroxypyruvate/2-ketogluconate reductase: LMZ02_13565.
Hydroxypyruvate <=> D-Glycerate. D-Glycerate + NADP+ <=> Hydroxypyruvate + NADPH + H+ (R01392, EC 1.1.1.79, 1.1.1.81). Catalysed by glyoxylate/hydroxypyruvate/2-ketogluconate reductase: LMZ02_13565.
Glycine <=> Ammonia. Glycine + Tetrahydrofolate + NAD+ <=> 5,10-Methylenetetrahydrofolate + Ammonia + CO2 + NADH + H+ (R01221, EC 1.4.1.27). Catalysed by glycine cleavage system P protein (glycine dehydrogenase) subunit 1: gcvPA (LMZ02_18370); glycine cleavage system P protein (glycine dehydrogenase) subunit 2: gcvPB (LMZ02_18365); dihydrolipoyl dehydrogenase: lpdA (LMZ02_20385), lpdA (LMZ02_25115); glycine cleavage system T protein (aminomethyltransferase): gcvT (LMZ02_18375); glycine cleavage system H protein: gcvH (LMZ02_18380).
4-Hydroxybenzoate + all-trans-Polyprenyl diphosphate <=> 4-Hydroxy-3-polyprenylbenzoate. all-trans-Polyprenyl diphosphate + 4-Hydroxybenzoate <=> 4-Hydroxy-3-polyprenylbenzoate + Diphosphate (R05000, EC 2.5.1.39). Catalysed by 4-hydroxybenzoate polyprenyltransferase: ubiA (LMZ02_09630), ubiA (LMZ02_24615).
D-Fructose 6-phosphate <=> D-Mannose 6-phosphate. D-Mannose 6-phosphate <=> D-Fructose 6-phosphate (R00772, EC 5.3.1.8). Catalysed by mannose-6-phosphate isomerase: manA (LMZ02_26005); mannose-1-phosphate guanylyltransferase / mannose-6-phosphate isomerase: LMZ02_02035, LMZ02_12215.
D-Mannose 1-phosphate <=> GDP-mannose. GTP + D-Mannose 1-phosphate <=> Diphosphate + GDP-mannose (R00885, EC 2.7.7.13). Catalysed by mannose-1-phosphate guanylyltransferase / mannose-6-phosphate isomerase: LMZ02_02035, LMZ02_12215.
Uroporphyrinogen III <=> Precorrin 2. 2 S-Adenosyl-L-methionine + Uroporphyrinogen III <=> 2 S-Adenosyl-L-homocysteine + Precorrin 2 (R03194, EC 2.1.1.107). Catalysed by uroporphyrinogen III methyltransferase / synthase: cobA.
Anthraniloyl-CoA <=> 2-Methylquinolin-4-ol. Anthraniloyl-CoA + 2 Malonyl-CoA <=> 2-Methylquinolin-4-ol + 3 CO2 + 3 CoA (R12049, EC 2.3.1.-). Catalysed by acyl carrier protein: acpP (LMZ02_23790).
Indoleglycerol phosphate <=> Indole. Indoleglycerol phosphate <=> Indole + D-Glyceraldehyde 3-phosphate (R02340, EC 4.2.1.20). Catalysed by tryptophan synthase alpha chain: trpA (LMZ02_24535); tryptophan synthase beta chain: trpB (LMZ02_24540).
L-Methionine <=> S-Adenosyl-L-methionine. Orthophosphate + Diphosphate + S-Adenosyl-L-methionine <=> ATP + L-Methionine + H2O (R00177, EC 2.5.1.6). Catalysed by S-adenosylmethionine synthetase: metK (LMZ02_02195).
L-2,3-Diaminopropanoate + Citrate <=> 2-[(L-Alanin-3-ylcarbamoyl)methyl]-2-hydroxybutanedioate. ATP + L-2,3-Diaminopropanoate + Citrate <=> AMP + Diphosphate + 2-[(L-Alanin-3-ylcarbamoyl)methyl]-2-hydroxybutanedioate (R12308, EC 6.3.2.54). Catalysed by L-2,3-diaminopropanoate---citrate ligase: LMZ02_21545.
ADP-glucose <=> Amylose. ADP-glucose + Amylose <=> ADP + Amylose (R02421, EC 2.4.1.21). Catalysed by starch synthase: glgA (LMZ02_20520).
Amylose <=> Starch (R02110, EC 2.4.1.18). Catalysed by 1,4-alpha-glucan branching enzyme: glgB (LMZ02_20515).
Chorismate <=> Anthranilate. Chorismate + Ammonia <=> Anthranilate + Pyruvate + H2O (R00985, EC 4.1.3.27). Catalysed by anthranilate synthase component I: trpE (LMZ02_24560).
Chorismate <=> Anthranilate. Chorismate + L-Glutamine <=> Anthranilate + Pyruvate + L-Glutamate (R00986, EC 4.1.3.27). Catalysed by anthranilate synthase component I: trpE.
Anthranilate <=> N-(5-Phospho-D-ribosyl)anthranilate. N-(5-Phospho-D-ribosyl)anthranilate + Diphosphate <=> Anthranilate + 5-Phospho-alpha-D-ribose 1-diphosphate (R01073, EC 2.4.2.18). Catalysed by anthranilate phosphoribosyltransferase: trpD (LMZ02_24555).
1-(2-Carboxyphenylamino)-1-deoxy-D-ribulose 5-phosphate <=> Indoleglycerol phosphate. 1-(2-Carboxyphenylamino)-1-deoxy-D-ribulose 5-phosphate <=> Indoleglycerol phosphate + CO2 + H2O (R03508, EC 4.1.1.48). Catalysed by indole-3-glycerol phosphate synthase: trpC (LMZ02_24550).
Indoleglycerol phosphate <=> L-Tryptophan. L-Serine + Indoleglycerol phosphate <=> L-Tryptophan + D-Glyceraldehyde 3-phosphate + H2O (R02722, EC 4.2.1.20). Catalysed by tryptophan synthase alpha chain: trpA; tryptophan synthase beta chain: trpB.
Siroheme <=> 12,18-Didecarboxysiroheme. Siroheme <=> 12,18-Didecarboxysiroheme + 2 CO2 (R12000, EC 4.1.1.111). Catalysed by siroheme decarboxylase: LMZ02_21715.
L-Arogenate <=> L-Phenylalanine. L-Arogenate <=> L-Phenylalanine + H2O + CO2 (R00691, EC 4.2.1.51). Catalysed by prephenate dehydratase: pheA.
trans,trans-Farnesyl diphosphate <=> di-trans,poly-cis-Undecaprenyl diphosphate. trans,trans-Farnesyl diphosphate + 8 Isopentenyl diphosphate <=> di-trans,poly-cis-Undecaprenyl diphosphate + 8 Diphosphate (R06447, EC 2.5.1.31). Catalysed by undecaprenyl diphosphate synthase: LMZ02_23350.
trans,trans-Farnesyl diphosphate <=> all-trans-Heptaprenyl diphosphate. trans,trans-Farnesyl diphosphate + 4 Isopentenyl diphosphate <=> all-trans-Heptaprenyl diphosphate + 4 Diphosphate (R09247, EC 2.5.1.30). Catalysed by heptaprenyl diphosphate synthase component 2: LMZ02_24600.
Acyl-carrier protein + Malonyl-CoA <=> Malonyl-[acyl-carrier protein]. Malonyl-CoA + Acyl-carrier protein <=> CoA + Malonyl-[acyl-carrier protein] (R01626, EC 2.3.1.39). Catalysed by [acyl-carrier-protein] S-malonyltransferase: fabD (LMZ02_23800).
Acetyl-CoA <=> Malonyl-CoA. ATP + Acetyl-CoA + HCO3- <=> ADP + Orthophosphate + Malonyl-CoA (R00742, EC 6.4.1.2). Catalysed by acetyl-CoA carboxylase, biotin carboxylase subunit: accC (LMZ02_25210); acetyl-CoA carboxylase carboxyl transferase subunit beta: accD (LMZ02_15120); acetyl-CoA carboxylase biotin carboxyl carrier protein: accB (LMZ02_25215).
Acetate <=> Acetyl-CoA. ATP + Acetate + CoA <=> AMP + Diphosphate + Acetyl-CoA (R00235, EC 6.2.1.1). Catalysed by acetyl-CoA synthetase: LMZ02_22140, acsA (LMZ02_25840).
cis-beta-D-Glucosyl-2-hydroxycinnamate <=> cis-2-Hydroxycinnamate. cis-beta-D-Glucosyl-2-hydroxycinnamate + H2O <=> cis-2-Hydroxycinnamate + D-Glucose (R04998, EC 3.2.1.21). Catalysed by beta-glucosidase: bglX (LMZ02_10765), LMZ02_11385, LMZ02_21095.

Name of this pathway: Biosynthesis of secondary metabolites - Paenibacillus macerans
KEGG pathway pmae01110
Class: Pathway map
